seed.pwy362 in an organism or community that the file does not name
Subsystem of Bacillota_E_sp_3 (MetabioinfomicsLab/Sanguineti_2025_code), a genome-scale metabolic model of an organism or community that the file does not name. It holds 9 reactions and 3 genes.

- H2O + O2 + Sarcosine => Glycine + H2O2 + Formaldehyde in the cytosol. Sarcosine:oxygen oxidoreductase (demethylating) (EC 1.5.3.1), encoded by mca_mca_bin_173119_contig_102348_933_7 and mca_mca_bin_173119_contig_19746_1943_795.
- H2O + O2 + Glycine => NH3 + H2O2 + Glyoxalate in the cytosol. glycine:oxygen oxidoreductase (deaminating) (EC 1.4.3.19), encoded by mca_mca_bin_173119_contig_19746_1943_795.
- O2 + Glycine => H+ + H2O2 + Iminoglycine in the cytosol. glycine oxidase (EC 1.4.3.19), encoded by mca_mca_bin_173119_contig_19746_1943_795.
- H2O + H+ + Cytosine => NH3 + Uracil in the cytosol. Cytosine aminohydrolase (EC 3.5.4.1), encoded by mca_mca_bin_173119_contig_155851_9_1271.
- H2O + H+ + 5-Methylcytosine => NH3 + Thymine in the cytosol. 5-Methylcytosine aminohydrolase (EC 3.5.4.1), encoded by mca_mca_bin_173119_contig_155851_9_1271.
- H2O + H+ + Creatinine => NH3 + N-Methylhydantoin in the cytosol. Creatinine iminohydrolase (EC 3.5.4.1), encoded by mca_mca_bin_173119_contig_155851_9_1271.
- H2O + O2 + D-Alanine => NH3 + Pyruvate + H2O2 in the cytosol. D-alanine:oxygen oxidoreductase (deaminating) (EC 1.4.3.19), encoded by mca_mca_bin_173119_contig_19746_1943_795.
- H2O + O2 + Sarcosine => H2O2 + Glyoxalate + Methanamine in the cytosol. sarcosine:oxygen oxidoreductase (deaminating) (EC 1.4.3.19), encoded by mca_mca_bin_173119_contig_19746_1943_795.
- H2O + O2 + N-Ethylglycine => H2O2 + Glyoxalate + Ethylamine in the cytosol. N-ethylglycine:oxygen oxidoreductase (deaminating) (EC 1.4.3.19), encoded by mca_mca_bin_173119_contig_19746_1943_795.

Genes: mca_mca_bin_173119_contig_19746_1943_795, mca_mca_bin_173119_contig_102348_933_7, mca_mca_bin_173119_contig_155851_9_1271